A KEGG organism pathway
Organism: Francisella philomiragia subsp. philomiragia ATCC 25015 O#319L (Prokaryotes > Bacteria > other Gammaproteobacteria > Francisella) (part 4 of 5)
Genes are placed on KEGG's reference pathway by orthology. The organism may not use every step.

[Further reactions]
* 3-Oxo-OPC4-CoA <=> (+)-7-Isojasmonic acid CoA. (+)-7-Isojasmonic acid CoA + Acetyl-CoA <=> CoA + 3-Oxo-OPC4-CoA (R07899, EC 2.3.1.16). Catalysed by acetyl-CoA acyltransferase: BZ13_768.
* 2-Oxoglutarate <=> L-Glutamate. L-Glutamate + NADP+ + H2O <=> 2-Oxoglutarate + Ammonia + NADPH + H+ (R00248, EC 1.4.1.4). Catalysed by glutamate dehydrogenase (NADP+): gdh (BZ13_916).
* 5'-Methylthioadenosine <=> 5-Methylthio-D-ribose. 5'-Methylthioadenosine + H2O <=> Adenine + 5-Methylthio-D-ribose (R01401, EC 3.2.2.9). Catalysed by adenosylhomocysteine/aminodeoxyfutalosine nucleosidase: mtnN (BZ13_1707).
* 5'-Methylthioadenosine <=> S-Methyl-5-thio-D-ribose 1-phosphate. 5'-Methylthioadenosine + Orthophosphate <=> Adenine + S-Methyl-5-thio-D-ribose 1-phosphate (R01402, EC 2.4.2.28). Catalysed by purine-nucleoside/S-methyl-5'-thioadenosine phosphorylase / adenosine deaminase: BZ13_70.
* 5-Oxopentanoate <=> Glutarate. 5-Oxopentanoate + NAD+ + H2O <=> Glutarate + NADH + H+ (R02401, EC 1.2.1.20). Catalysed by succinate-semialdehyde dehydrogenase / glutarate-semialdehyde dehydrogenase: BZ13_1328.
* L-2-Aminoadipate 6-semialdehyde <=> L-2-Aminoadipate (R13037). Catalysed by L-aminoadipate-semialdehyde dehydrogenase: BZ13_353.
* alpha-D-Glucose 6-phosphate <=> beta-D-Glucose 6-phosphate (R02739, EC 5.3.1.9). Catalysed by glucose-6-phosphate isomerase: pgi.
* 2-Phosphoglycolate <=> Glycolate. 2-Phosphoglycolate + H2O <=> Glycolate + Orthophosphate (R01334, EC 3.1.3.18). Catalysed by phosphoglycolate phosphatase: BZ13_1815.
* Uridine <=> alpha-D-Ribose 1-phosphate. Uridine + Orthophosphate <=> Uracil + alpha-D-Ribose 1-phosphate (R01876, EC 2.4.2.3). Catalysed by uridine phosphorylase: BZ13_1906.
* Demethylmenaquinol <=> Menaquinol. Demethylmenaquinol + S-Adenosyl-L-methionine <=> Menaquinol + S-Adenosyl-L-homocysteine (R09736, EC 2.1.1.163). Catalysed by demethylmenaquinone methyltransferase / 2-methoxy-6-polyprenyl-1,4-benzoquinol methylase: BZ13_1672.
* L-Homoserine <=> O-Succinyl-L-homoserine. Succinyl-CoA + L-Homoserine <=> CoA + O-Succinyl-L-homoserine (R01777, EC 2.3.1.46). Catalysed by homoserine O-succinyltransferase/O-acetyltransferase: BZ13_1742.
* 3-Oxoadipyl-CoA <=> Succinyl-CoA. Succinyl-CoA + Acetyl-CoA <=> CoA + 3-Oxoadipyl-CoA (R00829, EC 2.3.1.16). Catalysed by acetyl-CoA acyltransferase: BZ13_768.
* Coproporphyrin III <=> Fe-coproporphyrin III. Fe-coproporphyrin III + 2 H+ <=> Coproporphyrin III + Fe2+ (R11329, EC 4.99.1.9). Catalysed by protoporphyrin/coproporphyrin ferrochelatase: hemH.
* (Z)-But-2-ene-1,2,3-tricarboxylate <=> (2S,3R)-3-Hydroxybutane-1,2,3-tricarboxylate. (2S,3R)-3-Hydroxybutane-1,2,3-tricarboxylate <=> (Z)-But-2-ene-1,2,3-tricarboxylate + H2O (R04425, EC 4.2.1.99). Catalysed by aconitate hydratase A / 2-methylisocitrate dehydratase: acnA.
* L-Leucine <=> 4-Methyl-2-oxopentanoate. L-Leucine + 2-Oxoglutarate <=> 4-Methyl-2-oxopentanoate + L-Glutamate (R01090, EC 2.6.1.42). Catalysed by branched-chain amino acid aminotransferase: ilvE.
* Anthraniloyl-CoA <=> 2-Methylquinolin-4-ol. Anthraniloyl-CoA + 2 Malonyl-CoA <=> 2-Methylquinolin-4-ol + 3 CO2 + 3 CoA (R12049, EC 2.3.1.-). Catalysed by acyl carrier protein: acpP (BZ13_650), BZ13_940, BZ13_941.
* Indoleglycerol phosphate <=> Indole. Indoleglycerol phosphate <=> Indole + D-Glyceraldehyde 3-phosphate (R02340, EC 4.2.1.20). Catalysed by tryptophan synthase alpha chain: trpA; tryptophan synthase beta chain: trpB.
* Acetyl phosphate <=> Acetyl-CoA. Acetyl-CoA + Orthophosphate <=> CoA + Acetyl phosphate (R00230, EC 2.3.1.8). Catalysed by phosphate acetyltransferase: pta (BZ13_1327).
* 2-Oxo-3-hydroxy-4-phosphobutanoate <=> O-Phospho-4-hydroxy-L-threonine. O-Phospho-4-hydroxy-L-threonine + 2-Oxoglutarate <=> 2-Oxo-3-hydroxy-4-phosphobutanoate + L-Glutamate (R05085, EC 2.6.1.52). Catalysed by phosphoserine aminotransferase: BZ13_159.
* L-Lysine <=> Cadaverine. L-Lysine <=> Cadaverine + CO2 (R00462, EC 4.1.1.18). Catalysed by lysine decarboxylase: cadA (BZ13_1733).
* Adenosine <=> Inosine. Adenosine + H2O <=> Inosine + Ammonia (R01560, EC 3.5.4.4). Catalysed by purine-nucleoside/S-methyl-5'-thioadenosine phosphorylase / adenosine deaminase: BZ13_70.
* Inosine <=> Hypoxanthine. Inosine + Orthophosphate <=> Hypoxanthine + alpha-D-Ribose 1-phosphate (R01863, EC 2.4.2.1). Catalysed by purine-nucleoside phosphorylase: deoD; purine-nucleoside/S-methyl-5'-thioadenosine phosphorylase / adenosine deaminase: BZ13_70.
* Thiamin monophosphate <=> Thiamine. Thiamin monophosphate + H2O <=> Thiamine + Orthophosphate (R02135, EC 3.1.3.100). Catalysed by ribosome biogenesis GTPase / thiamine phosphate phosphatase: rsgA (BZ13_1807).
* Thiamine <=> Thiamin diphosphate. ATP + Thiamine <=> AMP + Thiamin diphosphate (R00619, EC 2.7.6.2). Catalysed by thiamine pyrophosphokinase: BZ13_1916.
* UDP-N-acetyl-alpha-D-glucosamine <=> UDP-2-acetamido-4-dehydro-2,6-dideoxyglucose. UDP-N-acetyl-alpha-D-glucosamine <=> UDP-2-acetamido-4-dehydro-2,6-dideoxyglucose + H2O (R10266, EC 4.2.1.135). Catalysed by UDP-N-acetylglucosamine 4,6-dehydratase: BZ13_760.
* 5-Hydroxyisourate <=> 5-Hydroxy-2-oxo-4-ureido-2,5-dihydro-1H-imidazole-5-carboxylate. 5-Hydroxyisourate + H2O <=> 5-Hydroxy-2-oxo-4-ureido-2,5-dihydro-1H-imidazole-5-carboxylate (R06601, EC 3.5.2.17). Catalysed by 5-hydroxyisourate hydrolase: BZ13_669.
* (Gal)1 (GlcNAc)2 (S)1 <=> (Gal)1 (GlcNAc)1 (S)1. G13074 + H2O <=> G01391 + N-Acetyl-D-glucosamine (R07809, EC 3.2.1.52). Catalysed by hexosaminidase: BZ13_67.
* (Gal)1 (GlcNAc)2 (S)2 <=> (Gal)1 (GlcNAc)1 (S)1. G13073 + H2O <=> G01391 + N-Acetyl-D-glucosamine 6-sulfate (R07810, EC 3.2.1.52). Catalysed by hexosaminidase: BZ13_67.
* S-Adenosyl-L-homocysteine <=> S-Ribosyl-L-homocysteine. S-Adenosyl-L-homocysteine + H2O <=> S-Ribosyl-L-homocysteine + Adenine (R00194, EC 3.2.2.9). Catalysed by adenosylhomocysteine/aminodeoxyfutalosine nucleosidase: mtnN.
* Ammonia <=> L-Glutamine. ATP + L-Glutamate + Ammonia <=> ADP + Orthophosphate + L-Glutamine (R00253, EC 6.3.1.2). Catalysed by glutamine synthetase: BZ13_1374.
* (2R)-3-Sulfolactate <=> 3-Sulfopyruvate. (2R)-3-Sulfolactate + NAD+ <=> 3-Sulfopyruvate + NADH + H+ (R07136, EC 1.1.1.37). Catalysed by malate dehydrogenase: mdh.
* L-Arginine <=> L-Ornithine + Urea. L-Arginine + H2O <=> L-Ornithine + Urea (R00551, EC 3.5.3.1). Catalysed by arginase: BZ13_773.
* L-Aspartate 4-semialdehyde <=> L-2,4-Diaminobutanoate. L-Glutamate + L-Aspartate 4-semialdehyde <=> 2-Oxoglutarate + L-2,4-Diaminobutanoate (R06977, EC 2.6.1.76). Catalysed by diaminobutyrate-2-oxoglutarate transaminase: BZ13_1105.
* Sedoheptulose 7-phosphate <=> D-glycero-beta-D-manno-Heptose 7-phosphate (R05645, EC 5.3.1.28). Catalysed by D-sedoheptulose 7-phosphate isomerase: gmhA (BZ13_1302).
* D-Galacturonate <=> D-Tagaturonate (R01983, EC 5.3.1.12). Catalysed by glucuronate isomerase: BZ13_264.
* Acetoacetate <=> Acetone. Acetoacetate <=> Acetone + CO2 (R01366, EC 4.1.1.4). Catalysed by acetoacetate decarboxylase: BZ13_182.
* 6-Amino-6-deoxyfutalosine <=> Dehypoxanthine futalosine. 6-Amino-6-deoxyfutalosine + H2O <=> Dehypoxanthine futalosine + Adenine (R10668, EC 3.2.2.30). Catalysed by adenosylhomocysteine/aminodeoxyfutalosine nucleosidase: mtnN.
* L-Serine <=> Pyruvate. L-Serine <=> Pyruvate + Ammonia (R00220, EC 4.3.1.17). Catalysed by L-serine dehydratase: BZ13_1949.
* 8-Amino-7-(carboxyamino)nonanoate <=> Dethiobiotin. 8-Amino-7-(carboxyamino)nonanoate + ATP <=> Dethiobiotin + ADP + Orthophosphate (R12934, EC 6.3.3.3). Catalysed by dethiobiotin synthetase: bioD.
* 1D-myo-Inositol 3-phosphate <=> myo-Inositol. 1D-myo-Inositol 3-phosphate + H2O <=> myo-Inositol + Orthophosphate (R01187, EC 3.1.3.25). Catalysed by myo-inositol-1(or 4)-monophosphatase: suhB (BZ13_656).
* Sulfate <=> Adenylyl sulfate. ATP + Sulfate <=> Diphosphate + Adenylyl sulfate (R00529, EC 2.7.7.4). Catalysed by sulfate adenylyltransferase subunit 1: cysN (BZ13_835); sulfate adenylyltransferase subunit 2: cysD (BZ13_837).
* Adenylyl sulfate <=> 3'-Phosphoadenylyl sulfate. ATP + Adenylyl sulfate <=> ADP + 3'-Phosphoadenylyl sulfate (R00509, EC 2.7.1.25). Catalysed by adenylylsulfate kinase: cysC (BZ13_833).
* 1-Acyl-sn-glycerol 3-phosphate <=> Phosphatidate. Phosphatidate + CoA <=> 1-Acyl-sn-glycerol 3-phosphate + Acyl-CoA (R02241, EC 2.3.1.51). Catalysed by 1-acyl-sn-glycerol-3-phosphate acyltransferase: BZ13_1177, BZ13_1178.
* Sedoheptulose 7-phosphate <=> D-glycero-alpha-D-manno-Heptose 7-phosphate (R09769, EC 5.3.1.28). Catalysed by D-sedoheptulose 7-phosphate isomerase: gmhA.
* 1,6-Anhydro-N-acetyl-beta-muramate <=> N-Acetylmuramic acid 6-phosphate. ATP + 1,6-Anhydro-N-acetyl-beta-muramate + H2O <=> ADP + N-Acetylmuramic acid 6-phosphate (R12755, EC 2.7.1.170). Catalysed by anhydro-N-acetylmuramic acid kinase: BZ13_634.
* dTDP-4-amino-4,6-dideoxy-D-galactose <=> dTDP-4-acetamido-4,6-dideoxy-alpha-D-galactose. Acetyl-CoA + dTDP-4-amino-4,6-dideoxy-D-galactose <=> CoA + dTDP-4-acetamido-4,6-dideoxy-alpha-D-galactose (R10142, EC 2.3.1.210). Catalysed by dTDP-4-amino-4,6-dideoxy-D-galactose acyltransferase: BZ13_27.
* Fe-coproporphyrin III <=> Heme. Fe-coproporphyrin III + 2 S-Adenosyl-L-methionine <=> Heme + 2 CO2 + 2 5'-Deoxyadenosine + 2 L-Methionine (R12002, EC 1.3.98.6). Catalysed by AdoMet-dependent heme synthase: BZ13_338.
* L-Arogenate <=> L-Phenylalanine. L-Arogenate <=> L-Phenylalanine + H2O + CO2 (R00691, EC 4.2.1.51, 4.2.1.91). Catalysed by cyclohexadienyl dehydratase: BZ13_1391; prephenate dehydratase: BZ13_1945.
* Betaine <=> N,N-Dimethylglycine. Betaine + L-Homocysteine <=> N,N-Dimethylglycine + L-Methionine (R02821, EC 2.1.1.5). Catalysed by betaine-homocysteine S-methyltransferase: BZ13_1329.
* myo-Inositol <=> D-Glucuronate. myo-Inositol + Oxygen <=> D-Glucuronate + H2O (R01184, EC 1.13.99.1). Catalysed by inositol oxygenase: BZ13_266.
* Hexadecanoic acid <=> Palmitoyl-CoA. ATP + Hexadecanoic acid + CoA <=> AMP + Palmitoyl-CoA + Diphosphate (R01280, EC 6.2.1.3). Catalysed by long-chain-fatty-acid---CoA ligase: BZ13_579, BZ13_765.
* Ubiquinone + NADH + H+ => Ubiquinol + NAD+. Ubiquinone + NADH + H+ + 4 H+ <=> Ubiquinol + NAD+ + 4 H+ (R11945, EC 7.1.1.2). Catalysed by NADH-quinone oxidoreductase subunit A: BZ13_1102; NADH-quinone oxidoreductase subunit B: BZ13_1101; NADH-quinone oxidoreductase subunit C: nuoC (BZ13_1100); NADH-quinone oxidoreductase subunit D: nuoD (BZ13_1099); NADH-quinone oxidoreductase subunit E: nuoE (BZ13_1098); NADH-quinone oxidoreductase subunit F: nuoF (BZ13_1097); NADH-quinone oxidoreductase subunit G: nuoG (BZ13_1096); NADH-quinone oxidoreductase subunit H: BZ13_1095; NADH-quinone oxidoreductase subunit I: BZ13_1094; NADH-quinone oxidoreductase subunit J: BZ13_1093; NADH-quinone oxidoreductase subunit K: BZ13_1092; NADH-quinone oxidoreductase subunit L: BZ13_1091; NADH-quinone oxidoreductase subunit M: BZ13_1090; NADH-quinone oxidoreductase subunit N: BZ13_1089.
* D-Ribose 5-phosphate <=> 5-Phospho-alpha-D-ribose 1-diphosphate. ATP + D-Ribose 5-phosphate <=> AMP + 5-Phospho-alpha-D-ribose 1-diphosphate (R01049, EC 2.7.6.1). Catalysed by ribose-phosphate pyrophosphokinase: prs (BZ13_411).
* D-Ribose 5-phosphate + D-Glyceraldehyde 3-phosphate + L-Glutamine <=> Pyridoxal phosphate. D-Ribose 5-phosphate + D-Glyceraldehyde 3-phosphate + L-Glutamine <=> Pyridoxal phosphate + L-Glutamate + 3 H2O + Orthophosphate (R10089, EC 4.3.3.6). Catalysed by pyridoxal 5'-phosphate synthase pdxS subunit: BZ13_1835; pyridoxal 5'-phosphate synthase pdxT subunit: pdxT (BZ13_1836).
* 2-Oxoadipate <=> Glutaryl-CoA. 2-Oxoadipate + CoA + NAD+ <=> Glutaryl-CoA + CO2 + NADH + H+ (R01933, EC 1.2.1.-). Catalysed by dihydrolipoyl dehydrogenase: lpdA; 2-oxoglutarate dehydrogenase E2 component (dihydrolipoamide succinyltransferase): sucB.
* Cadaverine <=> N-Hydroxycadaverine. Cadaverine + FADH2 + Oxygen <=> N-Hydroxycadaverine + FAD + H2O (R13598, EC 1.14.13.-). Catalysed by putrescine/cadaverine/1,3-diaminopropane N-hydroxylase: BZ13_1108.
* Malonyl-[acyl-carrier protein] + Hexadecanoyl-[acp] <=> 3-Oxostearoyl-[acp]. Hexadecanoyl-[acp] + Malonyl-[acyl-carrier protein] <=> 3-Oxostearoyl-[acp] + Acyl-carrier protein + CO2 (R07762, EC 2.3.1.179, 2.3.1.41). Catalysed by 3-oxoacyl-[acyl-carrier-protein] synthase I: BZ13_937; 3-oxoacyl-[acyl-carrier-protein] synthase II: fabF, BZ13_934.
* 3-Oxostearoyl-[acp] <=> (3R)-3-Hydroxyoctadecanoyl-[acyl-carrier protein]. 3-Oxostearoyl-[acp] + NADPH + H+ <=> (3R)-3-Hydroxyoctadecanoyl-[acyl-carrier protein] + NADP+ (R07763, EC 1.1.1.100). Catalysed by 3-oxoacyl-[acyl-carrier protein] reductase: fabG, BZ13_935.
* (3R)-3-Hydroxyoctadecanoyl-[acyl-carrier protein] <=> (2E)-Octadecenoyl-[acp]. (3R)-3-Hydroxyoctadecanoyl-[acyl-carrier protein] <=> (2E)-Octadecenoyl-[acp] + H2O (R07764, EC 2.3.1.-, 4.2.1.-). Catalysed by 3-hydroxyacyl-[acyl-carrier-protein] dehydratase: fabZ, BZ13_944.
* (2E)-Octadecenoyl-[acp] <=> Octadecanoyl-[acyl-carrier protein]. (2E)-Octadecenoyl-[acp] + NADH + H+ <=> Octadecanoyl-[acyl-carrier protein] + NAD+ (R07765, EC 1.3.1.9). Catalysed by enoyl-[acyl-carrier protein] reductase I: fabI.
* Octanoic acid <=> [Lipoyl-carrier protein E2]-N6-octanoyl-L-lysine. ATP + Octanoic acid + Lipoyl-carrier protein E2 <=> [Lipoyl-carrier protein E2]-N6-octanoyl-L-lysine + AMP + Diphosphate (R12429, EC 6.3.1.20). Catalysed by lipoate---protein ligase: BZ13_396.
* Retinol <=> Retinal. Retinol + NAD+ <=> Retinal + NADH + H+ (R02124, EC 1.1.1.1). Catalysed by S-(hydroxymethyl)glutathione dehydrogenase / alcohol dehydrogenase: BZ13_1627.
* Retinal <=> beta-Carotene. beta-Carotene + Oxygen <=> 2 Retinal (R00032, EC 1.13.11.63). Catalysed by beta-carotene 15,15'-dioxygenase: BZ13_1936.
* CoA <=> Acyl-carrier protein. CoA + Apo-[acyl-carrier protein] <=> Adenosine 3',5'-bisphosphate + Acyl-carrier protein (R01625, EC 2.7.8.-). Catalysed by 4'-phosphopantetheinyl transferase: BZ13_1129, BZ13_1874.
* Propanoyl-CoA <=> Propanoyl phosphate. Propanoyl-CoA + Orthophosphate <=> Propanoyl phosphate + CoA (R00921, EC 2.3.1.8). Catalysed by phosphate acetyltransferase: pta.
* Propanoyl-CoA <=> 2-Methylacetoacetyl-CoA. Propanoyl-CoA + Acetyl-CoA <=> CoA + 2-Methylacetoacetyl-CoA (R00927, EC 2.3.1.16). Catalysed by acetyl-CoA acyltransferase: BZ13_768.
* L-Glutamate <=> L-Glutamine. L-Glutamine + H2O <=> L-Glutamate + Ammonia (R00256, EC 3.5.1.2, 6.3.5.5). Catalysed by glutaminase: glsA (BZ13_1373); carbamoyl-phosphate synthase large subunit: carB; carbamoyl-phosphate synthase small subunit: carA.
* 2-Oxoglutaramate <=> 2-Oxoglutarate. 2-Oxoglutaramate + H2O <=> 2-Oxoglutarate + Ammonia (R00269, EC 3.5.1.3). Catalysed by omega-amidase: BZ13_699.
* L-Glutamate <=> D-Glutamate (R00260, EC 5.1.1.3). Catalysed by glutamate racemase: murI (BZ13_20).
* L-Glutamate <=> (S)-1-Pyrroline-5-carboxylate. (S)-1-Pyrroline-5-carboxylate + NAD+ + 2 H2O <=> L-Glutamate + NADH + H+ (R00707, EC 1.2.1.88). Catalysed by RHH-type transcriptional regulator, proline utilization regulon repressor / proline dehydrogenase / delta 1-pyrroline-5-carboxylate dehydrogenase: BZ13_106.
* (4R)-4-Hydroxy-2-oxoglutarate <=> L-erythro-4-Hydroxyglutamate. L-erythro-4-Hydroxyglutamate + 2-Oxoglutarate <=> (4R)-4-Hydroxy-2-oxoglutarate + L-Glutamate (R05052, EC 2.6.1.1). Catalysed by aspartate aminotransferase: BZ13_1155, BZ13_1628, BZ13_91.
* L-erythro-4-Hydroxyglutamate <=> L-1-Pyrroline-3-hydroxy-5-carboxylate. L-1-Pyrroline-3-hydroxy-5-carboxylate + NAD+ + 2 H2O <=> L-erythro-4-Hydroxyglutamate + NADH + H+ (R04444, EC 1.2.1.88). Catalysed by RHH-type transcriptional regulator, proline utilization regulon repressor / proline dehydrogenase / delta 1-pyrroline-5-carboxylate dehydrogenase: BZ13_106.
* L-erythro-4-Hydroxyglutamate <=> L-1-Pyrroline-3-hydroxy-5-carboxylate. L-1-Pyrroline-3-hydroxy-5-carboxylate + NADP+ + 2 H2O <=> L-erythro-4-Hydroxyglutamate + NADPH + H+ (R04445, EC 1.2.1.88). Catalysed by RHH-type transcriptional regulator, proline utilization regulon repressor / proline dehydrogenase / delta 1-pyrroline-5-carboxylate dehydrogenase: BZ13_106.
* L-erythro-4-Hydroxyglutamate <=> L-4-Hydroxyglutamate semialdehyde. L-erythro-4-Hydroxyglutamate + NADH + H+ <=> L-4-Hydroxyglutamate semialdehyde + NAD+ + H2O (R05051, EC 1.2.1.88). Catalysed by RHH-type transcriptional regulator, proline utilization regulon repressor / proline dehydrogenase / delta 1-pyrroline-5-carboxylate dehydrogenase: BZ13_106.
* Pyridoxine <=> Pyridoxine phosphate. ATP + Pyridoxine <=> ADP + Pyridoxine phosphate (R01909, EC 2.7.1.35). Catalysed by pyridoxine kinase: BZ13_1397.
* Glycine <=> L-2-Amino-3-oxobutanoic acid. Acetyl-CoA + Glycine <=> CoA + L-2-Amino-3-oxobutanoic acid (R00371, EC 2.3.1.29). Catalysed by glycine C-acetyltransferase: kbl (BZ13_1860).
* Glycine <=> L-Threonine. L-Threonine <=> Glycine + Acetaldehyde (R00751, EC 4.1.2.48). Catalysed by threonine aldolase: BZ13_7.
* L-Threonine <=> L-2-Amino-3-oxobutanoic acid. L-Threonine + NAD+ <=> L-2-Amino-3-oxobutanoic acid + NADH + H+ (R01465, EC 1.1.1.103). Catalysed by threonine 3-dehydrogenase: tdh (BZ13_1859).
* Pyruvate <=> (S)-Lactate. (S)-Lactate + 2 Ferricytochrome c <=> Pyruvate + 2 Ferrocytochrome c + 2 H+ (R00196, EC 1.1.2.3). Catalysed by L-lactate dehydrogenase (cytochrome): BZ13_1417.
* Pyruvate <=> Acetyl-CoA. Pyruvate + CoA + NAD+ <=> Acetyl-CoA + CO2 + NADH + H+ (R00209, EC 1.2.1.104). Catalysed by pyruvate dehydrogenase E1 component: aceE (BZ13_821); dihydrolipoyl dehydrogenase: lpdA; pyruvate dehydrogenase E2 component (dihydrolipoyllysine-residue acetyltransferase): aceF (BZ13_820).
* Pyruvate <=> (R)-Lactate. (R)-Lactate + Acceptor <=> Pyruvate + Reduced acceptor (R00297, EC 1.1.99.6). Catalysed by D-lactate dehydrogenase: BZ13_391, BZ13_94.
* L-Cysteate <=> 3-Sulfopyruvate. L-Cysteate + 2-Oxoglutarate <=> 3-Sulfopyruvate + L-Glutamate (R02433, EC 2.6.1.1). Catalysed by aspartate aminotransferase: BZ13_1155, BZ13_1628, BZ13_91.
* D-Alanine <=> D-Alanyl-D-alanine. ATP + 2 D-Alanine <=> ADP + Orthophosphate + D-Alanyl-D-alanine (R01150, EC 6.3.2.4). Catalysed by D-alanine-D-alanine ligase: BZ13_1362.
* Pyruvate <=> Mercaptopyruvate. Mercaptopyruvate + Thioredoxin <=> Hydrogen sulfide + Pyruvate + Thioredoxin disulfide (R03105, EC 2.8.1.2). Catalysed by thiosulfate/3-mercaptopyruvate sulfurtransferase: BZ13_1320.
* 3-Sulfinylpyruvate <=> 3-Sulfino-L-alanine. 3-Sulfino-L-alanine + 2-Oxoglutarate <=> 3-Sulfinylpyruvate + L-Glutamate (R02619, EC 2.6.1.1). Catalysed by aspartate aminotransferase: BZ13_1155, BZ13_1628, BZ13_91.
* 3-Sulfino-L-alanine <=> Sulfur dioxide. 3-Sulfino-L-alanine <=> L-Alanine + Sulfur dioxide (R00863, EC 4.1.1.12). Catalysed by aspartate 4-decarboxylase: aspD (BZ13_1555).
* L-Cysteine + [Enzyme]-cysteine <=> [Enzyme]-S-sulfanylcysteine. [Enzyme]-cysteine + L-Cysteine <=> [Enzyme]-S-sulfanylcysteine + L-Alanine (R07460, EC 2.8.1.7). Catalysed by cysteine desulfurase: BZ13_550.
* 3-Sulfino-L-alanine <=> Hypotaurine. 3-Sulfino-L-alanine <=> Hypotaurine + CO2 (R02466, EC 4.1.1.15). Catalysed by glutamate decarboxylase: BZ13_1128.
* Taurine <=> L-Cysteate. L-Cysteate <=> Taurine + CO2 (R01682, EC 4.1.1.15). Catalysed by glutamate decarboxylase: BZ13_1128.
* Mercaptopyruvate <=> L-Cysteine. L-Cysteine + 2-Oxoglutarate <=> Mercaptopyruvate + Glutamate (R00896, EC 2.6.1.1). Catalysed by aspartate aminotransferase: BZ13_1155, BZ13_1628, BZ13_91.
* Phosphoenolpyruvate <=> Pyruvate. Nucleoside triphosphate + Pyruvate <=> NDP + Phosphoenolpyruvate (R02320, EC 2.7.1.40). Catalysed by pyruvate kinase: pyk.
* Oxaloacetate <=> L-Aspartate. L-Aspartate + H2O + Oxygen <=> Oxaloacetate + Ammonia + Hydrogen peroxide (R00357, EC 1.4.3.16). Catalysed by L-aspartate oxidase: nadB.
* 2-Oxoglutarate <=> Succinyl-CoA. 2-Oxoglutarate + CoA + NAD+ <=> Succinyl-CoA + CO2 + NADH + H+ (R08549, EC 1.2.1.105). Catalysed by 2-oxoglutarate dehydrogenase E1 component: sucA; dihydrolipoyl dehydrogenase: lpdA; 2-oxoglutarate dehydrogenase E2 component (dihydrolipoamide succinyltransferase): sucB.
* D-Glutamate <=> D-Glutamine. D-Glutamine + H2O <=> D-Glutamate + Ammonia (R01579, EC 3.5.1.2). Catalysed by glutaminase: glsA.
* L-Phenylalanine <=> 2-Phenylacetamide. L-Phenylalanine + Oxygen <=> 2-Phenylacetamide + CO2 (R00698, EC 1.11.1.21). Catalysed by catalase-peroxidase: katG (BZ13_1873).
* 4-Coumaryl alcohol <=> p-Hydroxyphenyl lignin (R04007, EC 1.11.1.21). Catalysed by catalase-peroxidase: katG.
* Coniferyl alcohol <=> Guaiacyl lignin (R02596, EC 1.11.1.21). Catalysed by catalase-peroxidase: katG.
* Sinapyl alcohol <=> Syringyl lignin (R03919, EC 1.11.1.21). Catalysed by catalase-peroxidase: katG.
* Itaconate <=> Itaconyl-CoA. ATP + Itaconate + CoA <=> ADP + Orthophosphate + Itaconyl-CoA (R02404, EC 6.2.1.5). Catalysed by succinyl-CoA synthetase alpha subunit: sucD; succinyl-CoA synthetase beta subunit: sucC.
* GTP <=> Guanosine 3'-diphosphate 5'-triphosphate. ATP + GTP <=> AMP + Guanosine 3'-diphosphate 5'-triphosphate (R00429, EC 2.7.6.5). Catalysed by GTP pyrophosphokinase: BZ13_901; GTP diphosphokinase / guanosine-3',5'-bis(diphosphate) 3'-diphosphatase: BZ13_492.
* Guanosine 3'-diphosphate 5'-triphosphate <=> Guanosine 3',5'-bis(diphosphate). Guanosine 3'-diphosphate 5'-triphosphate + H2O <=> Guanosine 3',5'-bis(diphosphate) + Orthophosphate (R03409, EC 3.6.1.11, 3.6.1.40). Catalysed by exopolyphosphatase / guanosine-5'-triphosphate,3'-diphosphate pyrophosphatase: BZ13_729.
* Guanosine 3',5'-bis(diphosphate) <=> GDP. Guanosine 3',5'-bis(diphosphate) + H2O <=> GDP + Diphosphate (R00336, EC 3.1.7.2). Catalysed by GTP diphosphokinase / guanosine-3',5'-bis(diphosphate) 3'-diphosphatase: BZ13_492.
* GDP <=> GTP. GTP + Pyruvate <=> GDP + Phosphoenolpyruvate (R00430, EC 2.7.1.40). Catalysed by pyruvate kinase: pyk.
* Guanine <=> GMP. GMP + Diphosphate <=> Guanine + 5-Phospho-alpha-D-ribose 1-diphosphate (R01229, EC 2.4.2.8). Catalysed by hypoxanthine phosphoribosyltransferase: hpt (BZ13_1380).
* Xanthine <=> Xanthosine 5'-phosphate. Xanthosine 5'-phosphate + Diphosphate <=> Xanthine + 5-Phospho-alpha-D-ribose 1-diphosphate (R02142, EC 2.4.2.8). Catalysed by hypoxanthine phosphoribosyltransferase: hpt.
* Xanthosine <=> Xanthine. Xanthosine + Orthophosphate <=> Xanthine + alpha-D-Ribose 1-phosphate (R02297, EC 2.4.2.1). Catalysed by purine-nucleoside phosphorylase: deoD.
* dGTP <=> dGMP. dGTP + H2O <=> dGMP + Diphosphate (R01855, EC 3.6.1.-). Catalysed by XTP/dITP diphosphohydrolase: rdgB (BZ13_798).
* dGTP <=> Deoxyguanosine. dGTP + H2O <=> Deoxyguanosine + Triphosphate (R01856, EC 3.1.5.1). Catalysed by dGTPase: dgt (BZ13_1869).
* Deoxyguanosine <=> Guanine. Deoxyguanosine + Orthophosphate <=> Guanine + 2-Deoxy-D-ribose 1-phosphate (R01969, EC 2.4.2.1). Catalysed by purine-nucleoside phosphorylase: deoD.
* Dihydrofolate <=> Folate. Dihydrofolate + NAD+ <=> Folate + NADH + H+ (R02235, EC 1.5.1.3). Catalysed by dihydrofolate reductase: dfrA.
* Folate <=> Tetrahydrofolate. Tetrahydrofolate + 2 NAD+ <=> Folate + 2 NADH + 2 H+ (R00937, EC 1.5.1.3). Catalysed by dihydrofolate reductase: dfrA.
* Tetrahydrofolate <=> 10-Formyltetrahydrofolate. 10-Formyltetrahydrofolate + H2O <=> Formate + Tetrahydrofolate (R00944, EC 3.5.1.10). Catalysed by formyltetrahydrofolate deformylase: purU (BZ13_1863).
* Folinic acid <=> 5,10-Methenyltetrahydrofolate. ATP + Folinic acid + H+ <=> ADP + Orthophosphate + 5,10-Methenyltetrahydrofolate (R02301, EC 6.3.3.2). Catalysed by 5-formyltetrahydrofolate cyclo-ligase: BZ13_544.
* Tetrahydrofolate <=> 10-Formyltetrahydrofolate. L-Methionyl-tRNA + 10-Formyltetrahydrofolate <=> Tetrahydrofolate + N-Formylmethionyl-tRNA (R03940, EC 2.1.2.9). Catalysed by methionyl-tRNA formyltransferase: fmt (BZ13_172).
* Tetrahydrofolate <=> 5,10-Methenyltetrahydrofolate. 5'-Phosphoribosylglycinamide + 5,10-Methenyltetrahydrofolate + H2O <=> 5'-Phosphoribosyl-N-formylglycinamide + Tetrahydrofolate (R04326, EC 2.1.2.2). Catalysed by phosphoribosylglycinamide formyltransferase 1: purN.
* Folate <=> Tetrahydrofolate. Tetrahydrofolate + 2 NADP+ <=> Folate + 2 NADPH + 2 H+ (R00940, EC 1.5.1.3). Catalysed by dihydrofolate reductase: dfrA.
* Dihydrofolate <=> Folate. Dihydrofolate + NADP+ <=> Folate + NADPH + H+ (R02236, EC 1.5.1.3). Catalysed by dihydrofolate reductase: dfrA.
* L-Methionine <=> Methanethiol. O-Acetyl-L-homoserine + Methanethiol <=> L-Methionine + Acetate (R00651, EC 2.5.1.49). Catalysed by O-acetylhomoserine (thiol)-lyase: BZ13_1741.
* Thiosulfate <=> Sulfite. Thiosulfate + Cyanide ion <=> Sulfite + Thiocyanate (R01931, EC 2.8.1.1). Catalysed by thiosulfate/3-mercaptopyruvate sulfurtransferase: BZ13_1320.
* P1,P4-Bis(5'-adenosyl)tetraphosphate <=> ADP. P1,P4-Bis(5'-adenosyl)tetraphosphate + H2O <=> 2 ADP (R00125, EC 3.6.1.41). Catalysed by bis(5'-nucleosyl)-tetraphosphatase (symmetrical): apaH (BZ13_1795).
* Adenosine <=> Adenine. Adenosine + Orthophosphate <=> Adenine + alpha-D-Ribose 1-phosphate (R01561, EC 2.4.2.1). Catalysed by purine-nucleoside phosphorylase: deoD; purine-nucleoside/S-methyl-5'-thioadenosine phosphorylase / adenosine deaminase: BZ13_70.
* AMP <=> Adenine. AMP + Diphosphate <=> Adenine + 5-Phospho-alpha-D-ribose 1-diphosphate (R00190, EC 2.4.2.7). Catalysed by adenine phosphoribosyltransferase: apt (BZ13_1054).
* dATP <=> dADP. dATP + Pyruvate <=> dADP + Phosphoenolpyruvate (R01138, EC 2.7.1.40). Catalysed by pyruvate kinase: pyk.
* dADP <=> dAMP. ATP + dAMP <=> ADP + dADP (R01547, EC 2.7.4.3). Catalysed by adenylate kinase: BZ13_95.
* Deoxyadenosine <=> Adenine. Deoxyadenosine + Orthophosphate <=> Adenine + 2-Deoxy-D-ribose 1-phosphate (R02557, EC 2.4.2.1). Catalysed by purine-nucleoside phosphorylase: deoD.
* 1-(5'-Phosphoribosyl)-5-amino-4-imidazolecarboxamide <=> 5-Amino-4-imidazolecarboxyamide. 1-(5'-Phosphoribosyl)-5-amino-4-imidazolecarboxamide + Diphosphate <=> 5-Amino-4-imidazolecarboxyamide + 5-Phospho-alpha-D-ribose 1-diphosphate (R04378, EC 2.4.2.7). Catalysed by adenine phosphoribosyltransferase: apt.
* Hypoxanthine <=> Adenine. Adenine + H2O <=> Hypoxanthine + Ammonia (R01244, EC 3.5.4.2). Catalysed by adenine deaminase: add (BZ13_1879).
* Hypoxanthine <=> Deoxyinosine. Deoxyinosine + Orthophosphate <=> Hypoxanthine + 2-Deoxy-D-ribose 1-phosphate (R02748, EC 2.4.2.1). Catalysed by purine-nucleoside phosphorylase: deoD.
* IMP <=> Hypoxanthine. IMP + Diphosphate <=> Hypoxanthine + 5-Phospho-alpha-D-ribose 1-diphosphate (R01132, EC 2.4.2.8). Catalysed by hypoxanthine phosphoribosyltransferase: hpt.
* Dimethylallyl diphosphate <=> tRNA containing 6-isopentenyladenosine. Dimethylallyl diphosphate + tRNA adenine <=> Diphosphate + tRNA containing 6-isopentenyladenosine (R01122, EC 2.5.1.75). Catalysed by tRNA dimethylallyltransferase: miaA (BZ13_449).
* D-Fructose <=> D-Fructose 6-phosphate. ATP + D-Fructose <=> ADP + D-Fructose 6-phosphate (R00760, EC 2.7.1.4). Catalysed by fructokinase: BZ13_1897.
* D-Fructose 1-phosphate <=> Glycerone phosphate. D-Fructose 1-phosphate <=> Glycerone phosphate + D-Glyceraldehyde (R02568, EC 4.1.2.13). Catalysed by fructose-bisphosphate aldolase, class II: fba.
* alpha-D-Glucose <=> beta-D-Glucose (R01602, EC 5.1.3.3). Catalysed by aldose 1-epimerase: BZ13_110.
* beta-D-Glucose <=> beta-D-Glucose 6-phosphate. ATP + beta-D-Glucose <=> ADP + beta-D-Glucose 6-phosphate (R01600, EC 2.7.1.2). Catalysed by glucokinase: glk; glucokinase: BZ13_184, BZ13_1851, BZ13_1852.
* Cytidine <=> Uridine. Cytidine + H2O <=> Uridine + Ammonia (R01878, EC 3.5.4.5). Catalysed by cytidine deaminase: cdd (BZ13_1905).
* CMP <=> Cytidine. ATP + Cytidine <=> ADP + CMP (R00513, EC 2.7.1.48). Catalysed by uridine kinase: udk (BZ13_1846).
* CMP <=> Cytidine. UTP + Cytidine <=> UDP + CMP (R00516). Catalysed by uridine kinase: udk.
* CMP <=> Cytidine. GTP + Cytidine <=> GDP + CMP (R00517, EC 2.7.1.48). Catalysed by uridine kinase: udk.
* CMP <=> Cytidine. dATP + Cytidine <=> dADP + CMP (R01548). Catalysed by uridine kinase: udk.
* CMP <=> Cytidine. dGTP + Cytidine <=> dGDP + CMP (R02091). Catalysed by uridine kinase: udk.
* CMP <=> Cytidine. dCTP + Cytidine <=> dCDP + CMP (R02371). Catalysed by uridine kinase: udk.
* CMP <=> Cytidine. dUTP + Cytidine <=> dUDP + CMP (R02372). Catalysed by uridine kinase: udk.
* CDP <=> CMP. ATP + CMP <=> ADP + CDP (R00512, EC 2.7.4.25). Catalysed by CMP/dCMP kinase: cmk (BZ13_157).
* dCTP <=> dUTP. dCTP + H2O <=> dUTP + Ammonia (R02325, EC 3.5.4.13). Catalysed by dCTP deaminase: dcd (BZ13_241).
* dUDP <=> dUMP. ATP + dUMP <=> ADP + dUDP (R02098, EC 2.7.4.9). Catalysed by dTMP kinase: tmk.
* L-Serine <=> Dehydroalanine. L-Serine <=> Dehydroalanine + H2O (R00590, EC 4.3.1.17). Catalysed by L-serine dehydratase: BZ13_1949.
* L-Serine <=> 5,10-Methylenetetrahydromethanopterin. L-Serine + 5,6,7,8-Tetrahydromethanopterin <=> 5,10-Methylenetetrahydromethanopterin + Glycine + H2O (R09099, EC 2.1.2.1). Catalysed by glycine hydroxymethyltransferase: BZ13_563.
* Chitin <=> N-Acetyl-D-glucosamine. Chitin + H2O <=> N-Acetyl-D-glucosamine + Chitin (R01206, EC 3.2.1.14). Catalysed by chitinase: BZ13_1173, BZ13_1861, BZ13_1864, BZ13_883.
* Chitin <=> Chitobiose. Chitin + H2O <=> Chitobiose + Chitin (R02334, EC 3.2.1.14). Catalysed by chitinase: BZ13_1173, BZ13_1861, BZ13_1864, BZ13_883.
* Chitobiose <=> N-Acetyl-D-glucosamine. Chitobiose + H2O <=> 2 N-Acetyl-D-glucosamine (R00022, EC 3.2.1.52). Catalysed by beta-N-acetylhexosaminidase: BZ13_178; hexosaminidase: BZ13_67.
* Uroporphyrinogen I <=> Coproporphyrinogen I. Uroporphyrinogen I <=> Coproporphyrinogen I + 4 CO2 (R04972, EC 4.1.1.37). Catalysed by uroporphyrinogen decarboxylase: hemE.
* Hydroxyproline <=> L-1-Pyrroline-3-hydroxy-5-carboxylate. Hydroxyproline + NAD+ <=> L-1-Pyrroline-3-hydroxy-5-carboxylate + NADH + H+ (R03291, EC 1.5.1.2). Catalysed by pyrroline-5-carboxylate reductase: proC.
* Hydroxyproline <=> L-1-Pyrroline-3-hydroxy-5-carboxylate. Hydroxyproline + NADP+ <=> L-1-Pyrroline-3-hydroxy-5-carboxylate + NADPH + H+ (R03293, EC 1.5.1.2). Catalysed by pyrroline-5-carboxylate reductase: proC.
* alpha-D-Ribose 1-phosphate <=> D-Ribose 5-phosphate (R01057, EC 5.4.2.2). Catalysed by phosphoglucomutase: BZ13_1746.
* UMP <=> Uracil. UMP + Diphosphate <=> Uracil + 5-Phospho-alpha-D-ribose 1-diphosphate (R00966, EC 2.4.2.9). Catalysed by uracil phosphoribosyltransferase: upp (BZ13_1862).
* UMP <=> Uridine. UTP + Uridine <=> UDP + UMP (R00967). Catalysed by uridine kinase: udk.
* UMP <=> Uridine. GTP + Uridine <=> GDP + UMP (R00968, EC 2.7.1.48). Catalysed by uridine kinase: udk.

The pathway described above: Metabolic pathways - Francisella philomiragia subsp. philomiragia ATCC 25015 O#319L
KEGG pathway fpt01100
